# Metabolic pathways - Candidatus Nitrospira allomarina (part 5 of 6)
KEGG pathway nall01100
Organism: Candidatus Nitrospira allomarina (Prokaryotes > Bacteria > Nitrospirota > Nitrospira)
Derived from the reference map by orthology, which does not show that the pathway is active here.

Further reactions:
Hexadecanoic acid <=> Palmitoyl-CoA. ATP + Hexadecanoic acid + CoA <=> AMP + Palmitoyl-CoA + Diphosphate (R01280, EC 6.2.1.3). Catalysed by long-chain-fatty-acid---CoA ligase: PP769_03820.
Ubiquinone + NADH + H+ => Ubiquinol + NAD+. Ubiquinone + NADH + H+ + 4 H+ <=> Ubiquinol + NAD+ + 4 H+ (R11945, EC 7.1.1.2). Catalysed by NADH-quinone oxidoreductase subunit D: nuoD (PP769_05440); NADH-quinone oxidoreductase subunit E: PP769_08760; NADH-quinone oxidoreductase subunit F: nuoF (PP769_01360), nuoF (PP769_08765); NADH-quinone oxidoreductase subunit H: nuoH (PP769_08775); NADH-quinone oxidoreductase subunit I: nuoI (PP769_05450), nuoI (PP769_08780); NADH-quinone oxidoreductase subunit J: PP769_05455, PP769_08785; NADH-quinone oxidoreductase subunit K: nuoK (PP769_05460), nuoK (PP769_08790); NADH-quinone oxidoreductase subunit L: nuoL (PP769_05465), PP769_05765, PP769_06050, nuoL (PP769_08795); NADH-quinone oxidoreductase subunit M: PP769_05470, PP769_05475, PP769_05770, PP769_08800; NADH-quinone oxidoreductase subunit N: PP769_05480, PP769_08805; NADH-quinone oxidoreductase subunit C/D: nuoD (PP769_08755).
2-Oxoadipate <=> Glutaryl-CoA. 2-Oxoadipate + CoA + NAD+ <=> Glutaryl-CoA + CO2 + NADH + H+ (R01933, EC 1.2.1.-). Catalysed by dihydrolipoyl dehydrogenase: lpdA.
Malonyl-[acyl-carrier protein] + Hexadecanoyl-[acp] <=> 3-Oxostearoyl-[acp]. Hexadecanoyl-[acp] + Malonyl-[acyl-carrier protein] <=> 3-Oxostearoyl-[acp] + Acyl-carrier protein + CO2 (R07762, EC 2.3.1.179). Catalysed by 3-oxoacyl-[acyl-carrier-protein] synthase II: fabF.
3-Oxostearoyl-[acp] <=> (3R)-3-Hydroxyoctadecanoyl-[acyl-carrier protein]. 3-Oxostearoyl-[acp] + NADPH + H+ <=> (3R)-3-Hydroxyoctadecanoyl-[acyl-carrier protein] + NADP+ (R07763, EC 1.1.1.100). Catalysed by 3-oxoacyl-[acyl-carrier protein] reductase: PP769_04720, fabG, PP769_17155.
(3R)-3-Hydroxyoctadecanoyl-[acyl-carrier protein] <=> (2E)-Octadecenoyl-[acp]. (3R)-3-Hydroxyoctadecanoyl-[acyl-carrier protein] <=> (2E)-Octadecenoyl-[acp] + H2O (R07764, EC 2.3.1.-, 4.2.1.-). Catalysed by 3-hydroxyacyl-[acyl-carrier-protein] dehydratase: fabZ.
Retinol <=> Retinal. Retinol + NAD+ <=> Retinal + NADH + H+ (R02124, EC 1.1.1.1). Catalysed by alcohol dehydrogenase, propanol-preferring: PP769_10250.
CoA <=> Acyl-carrier protein. CoA + Apo-[acyl-carrier protein] <=> Adenosine 3',5'-bisphosphate + Acyl-carrier protein (R01625, EC 2.7.8.-). Catalysed by 4'-phosphopantetheinyl transferase: PP769_05330.
Pantetheine 4'-phosphate <=> Dephospho-CoA. Dephospho-CoA + H2O <=> Pantetheine 4'-phosphate + AMP (R03036, EC 3.6.1.9). Catalysed by nucleoside triphosphate diphosphatase: mazG (PP769_15490).
Acetoacetyl-CoA <=> (S)-3-Hydroxybutanoyl-CoA. (S)-3-Hydroxybutanoyl-CoA + NADP+ <=> Acetoacetyl-CoA + NADPH + H+ (R01976, EC 1.1.1.157). Catalysed by 3-hydroxybutyryl-CoA dehydrogenase: PP769_13815.
Propanoyl-CoA <=> Enzyme N6-(S-propyldihydrolipoyl)lysine. Propanoyl-CoA + Enzyme N6-(dihydrolipoyl)lysine <=> CoA + Enzyme N6-(S-propyldihydrolipoyl)lysine (R10998, EC 2.3.1.168). Catalysed by 2-oxoisovalerate dehydrogenase E2 component (dihydrolipoyl transacylase): PP769_13825.
2,5-Dichloro-4-oxohex-2-enedioate <=> 2,5-Dichloro-carboxymethylenebut-2-en-4-olide. 2,5-Dichloro-carboxymethylenebut-2-en-4-olide + H2O <=> 2,5-Dichloro-4-oxohex-2-enedioate (R06835, EC 3.1.1.45). Catalysed by carboxymethylenebutenolidase: PP769_17135.
L-Glutamate <=> L-Glutamine. L-Glutamine + H2O <=> L-Glutamate + Ammonia (R00256, EC 3.5.1.2, 6.3.5.5). Catalysed by carbamoyl-phosphate synthase large subunit: carB; carbamoyl-phosphate synthase small subunit: carA; phosphoribosylformylglycinamidine synthase subunit PurQ / glutaminase: purQ.
2-Oxoglutarate <=> L-Glutamate. 2 L-Glutamate + NADP+ <=> L-Glutamine + 2-Oxoglutarate + NADPH + H+ (R00114, EC 1.4.1.13). Catalysed by glutamate synthase (NADPH) large chain: gltB; glutamate synthase (NADPH) small chain: PP769_00210.
L-Glutamate <=> (S)-1-Pyrroline-5-carboxylate. (S)-1-Pyrroline-5-carboxylate + NAD+ + 2 H2O <=> L-Glutamate + NADH + H+ (R00707, EC 1.2.1.88). Catalysed by RHH-type transcriptional regulator, proline utilization regulon repressor / proline dehydrogenase / delta 1-pyrroline-5-carboxylate dehydrogenase: PP769_17145.
2-Oxoglutarate <=> L-Glutamate. L-Glutamate + NAD+ + H2O <=> 2-Oxoglutarate + Ammonia + NADH + H+ (R00243, EC 1.4.1.3). Catalysed by glutamate dehydrogenase (NAD(P)+): PP769_13040.
(4R)-4-Hydroxy-2-oxoglutarate <=> L-erythro-4-Hydroxyglutamate. L-erythro-4-Hydroxyglutamate + 2-Oxoglutarate <=> (4R)-4-Hydroxy-2-oxoglutarate + L-Glutamate (R05052, EC 2.6.1.1). Catalysed by aspartate aminotransferase: PP769_15000.
L-erythro-4-Hydroxyglutamate <=> L-1-Pyrroline-3-hydroxy-5-carboxylate. L-1-Pyrroline-3-hydroxy-5-carboxylate + NAD+ + 2 H2O <=> L-erythro-4-Hydroxyglutamate + NADH + H+ (R04444, EC 1.2.1.88). Catalysed by RHH-type transcriptional regulator, proline utilization regulon repressor / proline dehydrogenase / delta 1-pyrroline-5-carboxylate dehydrogenase: PP769_17145.
L-erythro-4-Hydroxyglutamate <=> L-1-Pyrroline-3-hydroxy-5-carboxylate. L-1-Pyrroline-3-hydroxy-5-carboxylate + NADP+ + 2 H2O <=> L-erythro-4-Hydroxyglutamate + NADPH + H+ (R04445, EC 1.2.1.88). Catalysed by RHH-type transcriptional regulator, proline utilization regulon repressor / proline dehydrogenase / delta 1-pyrroline-5-carboxylate dehydrogenase: PP769_17145.
L-erythro-4-Hydroxyglutamate <=> L-4-Hydroxyglutamate semialdehyde. L-erythro-4-Hydroxyglutamate + NADH + H+ <=> L-4-Hydroxyglutamate semialdehyde + NAD+ + H2O (R05051, EC 1.2.1.88). Catalysed by RHH-type transcriptional regulator, proline utilization regulon repressor / proline dehydrogenase / delta 1-pyrroline-5-carboxylate dehydrogenase: PP769_17145.
(4R)-4-Hydroxy-2-oxoglutarate <=> L-erythro-4-Hydroxyglutamate. D-Aspartate + (4R)-4-Hydroxy-2-oxoglutarate <=> Oxaloacetate + L-erythro-4-Hydroxyglutamate (R05053, EC 2.6.1.21). Catalysed by D-alanine transaminase: dat (PP769_00165).
Glycine <=> L-2-Amino-3-oxobutanoic acid. Acetyl-CoA + Glycine <=> CoA + L-2-Amino-3-oxobutanoic acid (R00371, EC 2.3.1.29). Catalysed by glycine C-acetyltransferase: bioF (PP769_08900).
Glycine <=> L-Threonine. L-Threonine <=> Glycine + Acetaldehyde (R00751, EC 4.1.2.48). Catalysed by threonine aldolase: ltaE (PP769_08865).
Acetate <=> Acetyl adenylate. ATP + Acetate <=> Diphosphate + Acetyl adenylate (R00316, EC 6.2.1.1). Catalysed by acetyl-CoA synthetase: acs.
Acetyl adenylate <=> Acetyl-CoA. Acetyl adenylate + CoA <=> AMP + Acetyl-CoA (R00236, EC 6.2.1.1). Catalysed by acetyl-CoA synthetase: acs.
Acetyl phosphate <=> Acetate. Acetyl phosphate + H2O <=> Acetate + Orthophosphate (R00317, EC 3.6.1.7). Catalysed by acylphosphatase: PP769_14195.
L-Cysteate <=> 3-Sulfopyruvate. L-Cysteate + 2-Oxoglutarate <=> 3-Sulfopyruvate + L-Glutamate (R02433, EC 2.6.1.1). Catalysed by aspartate aminotransferase: PP769_15000.
Pyruvate <=> D-Alanine. D-Alanine + 2-Oxoglutarate <=> Pyruvate + D-Glutamate (R01148, EC 2.6.1.21). Catalysed by D-alanine transaminase: dat.
D-Alanine <=> D-Alanyl-D-alanine. ATP + 2 D-Alanine <=> ADP + Orthophosphate + D-Alanyl-D-alanine (R01150, EC 6.3.2.4). Catalysed by D-alanine-D-alanine ligase: PP769_06480, PP769_10340, PP769_12200.
Pyruvate <=> D-Alanine. D-Amino acid + Pyruvate <=> 2-Oxo acid + D-Alanine (R01344, EC 2.6.1.21). Catalysed by D-alanine transaminase: dat.
Pyruvate <=> Acetate. Pyruvate + Ubiquinone + H2O <=> Acetate + Ubiquinol + CO2 (R03145, EC 1.2.5.1). Catalysed by pyruvate dehydrogenase (quinone): PP769_11640.
3-Sulfinylpyruvate <=> 3-Sulfino-L-alanine. 3-Sulfino-L-alanine + 2-Oxoglutarate <=> 3-Sulfinylpyruvate + L-Glutamate (R02619, EC 2.6.1.1). Catalysed by aspartate aminotransferase: PP769_15000.
L-Cysteine + [Enzyme]-cysteine <=> [Enzyme]-S-sulfanylcysteine. [Enzyme]-cysteine + L-Cysteine <=> [Enzyme]-S-sulfanylcysteine + L-Alanine (R07460, EC 2.8.1.7). Catalysed by cysteine desulfurase: PP769_02140.
Mercaptopyruvate <=> L-Cysteine. L-Cysteine + 2-Oxoglutarate <=> Mercaptopyruvate + Glutamate (R00896, EC 2.6.1.1). Catalysed by aspartate aminotransferase: PP769_15000.
Phosphoenolpyruvate <=> Pyruvate. Nucleoside triphosphate + Pyruvate <=> NDP + Phosphoenolpyruvate (R02320, EC 2.7.1.40). Catalysed by pyruvate kinase: pyk.
Oxaloacetate <=> L-Aspartate. L-Aspartate + H2O + Oxygen <=> Oxaloacetate + Ammonia + Hydrogen peroxide (R00357, EC 1.4.3.16). Catalysed by L-aspartate oxidase: nadB.
Glycine <=> N,N-Dimethylglycine. 2 S-Adenosyl-L-methionine + Glycine <=> 2 S-Adenosyl-L-homocysteine + N,N-Dimethylglycine (R10060, EC 2.1.1.156). Catalysed by glycine/sarcosine/dimethylglycine N-methyltransferase: PP769_03315.
Glyoxylate <=> Glycolate. Glycolate + NAD+ <=> Glyoxylate + NADH + H+ (R00717, EC 1.1.1.26). Catalysed by glyoxylate reductase: PP769_08285.
2-Oxoglutarate <=> Succinyl-CoA. 2-Oxoglutarate + CoA + NAD+ <=> Succinyl-CoA + CO2 + NADH + H+ (R08549, EC 1.2.1.105). Catalysed by dihydrolipoyl dehydrogenase: lpdA.
D-Glutamate <=> D-Glutamine. D-Glutamine + H2O <=> D-Glutamate + Ammonia (R01579, EC 3.5.1.2). Catalysed by phosphoribosylformylglycinamidine synthase subunit PurQ / glutaminase: purQ.
trans,trans-Farnesyl diphosphate <=> Squalene. 2 trans,trans-Farnesyl diphosphate + NADPH + H+ <=> Squalene + 2 Diphosphate + NADP+ (R06223, EC 2.5.1.21). Catalysed by farnesyl-diphosphate farnesyltransferase: PP769_15530.
2-Hydroxy-6-oxoocta-2,4,7-trienoate <=> 3-Vinylcatechol. 3-Vinylcatechol + Oxygen <=> 2-Hydroxy-6-oxoocta-2,4,7-trienoate (R05404, EC 1.13.11.2). Catalysed by catechol 2,3-dioxygenase: PP769_18885.
(S)-3-Hydroxyisobutyrate <=> (S)-Methylmalonate semialdehyde. (S)-3-Hydroxyisobutyrate + NAD+ <=> (S)-Methylmalonate semialdehyde + NADH + H+ (R05066, EC 1.1.1.31). Catalysed by 3-hydroxyisobutyrate dehydrogenase: PP769_18960.
2-Methylpropanoyl-CoA <=> [Dihydrolipoyllysine-residue (2-methylpropanoyl)transferase] S-(2-methylpropanoyl)dihydrolipoyllysine. 2-Methylpropanoyl-CoA + Enzyme N6-(dihydrolipoyl)lysine <=> CoA + [Dihydrolipoyllysine-residue (2-methylpropanoyl)transferase] S-(2-methylpropanoyl)dihydrolipoyllysine (R02662, EC 2.3.1.168). Catalysed by 2-oxoisovalerate dehydrogenase E2 component (dihydrolipoyl transacylase): PP769_13825.
D-Phenylalanine <=> Phenylpyruvate. D-Phenylalanine + 2-Oxoglutarate <=> Phenylpyruvate + D-Glutamate (R01582, EC 2.6.1.21). Catalysed by D-alanine transaminase: dat.
Phenylacetic acid <=> Phenylacetaldehyde. Phenylacetaldehyde + NAD+ + H2O <=> Phenylacetic acid + NADH + H+ (R02536, EC 1.2.1.39). Catalysed by phenylacetaldehyde dehydrogenase: PP769_03680.
L-Phenylalanine <=> 2-Phenylacetamide. L-Phenylalanine + Oxygen <=> 2-Phenylacetamide + CO2 (R00698, EC 1.11.1.21). Catalysed by catalase-peroxidase: katG (PP769_15330).
4-Hydroxyphenylacetaldehyde <=> 4-Hydroxyphenylacetate. 4-Hydroxyphenylacetaldehyde + NAD+ + H2O <=> 4-Hydroxyphenylacetate + NADH + H+ (R02695, EC 1.2.1.39). Catalysed by phenylacetaldehyde dehydrogenase: PP769_03680.
Mandelonitrile <=> Prunasin. Prunasin + H2O <=> Mandelonitrile + D-Glucose (R02558, EC 3.2.1.21). Catalysed by beta-glucosidase: PP769_08165.
Prunasin <=> Amygdalin. Prunasin + D-Glucose <=> Amygdalin + H2O (R02985, EC 3.2.1.21). Catalysed by beta-glucosidase: PP769_08165.
Quercetin <=> Isoquercitrin. Isoquercitrin + H2O <=> Quercetin + beta-D-Glucose (R13065, EC 3.2.1.21). Catalysed by beta-glucosidase: PP769_08165.
4-Coumaryl alcohol <=> p-Hydroxyphenyl lignin (R04007, EC 1.11.1.21). Catalysed by catalase-peroxidase: katG.
Coniferyl alcohol <=> Guaiacyl lignin (R02596, EC 1.11.1.21). Catalysed by catalase-peroxidase: katG.
Sinapyl alcohol <=> Syringyl lignin (R03919, EC 1.11.1.21). Catalysed by catalase-peroxidase: katG.
Itaconate <=> Itaconyl-CoA. ATP + Itaconate + CoA <=> ADP + Orthophosphate + Itaconyl-CoA (R02404, EC 6.2.1.5). Catalysed by succinyl-CoA synthetase alpha subunit: sucD; succinyl-CoA synthetase beta subunit: sucC.
D-Fructose 6-phosphate <=> D-Fructose 1,6-bisphosphate. Diphosphate + D-Fructose 6-phosphate <=> Orthophosphate + D-Fructose 1,6-bisphosphate (R00764, EC 2.7.1.90). Catalysed by ATP-dependent phosphofructokinase / diphosphate-dependent phosphofructokinase: pfp.
GTP <=> GMP. GTP + H2O <=> GMP + Diphosphate (R00426, EC 3.6.1.9). Catalysed by nucleoside triphosphate diphosphatase: mazG.
GTP <=> Guanosine 3'-diphosphate 5'-triphosphate. ATP + GTP <=> AMP + Guanosine 3'-diphosphate 5'-triphosphate (R00429, EC 2.7.6.5). Catalysed by GTP diphosphokinase / guanosine-3',5'-bis(diphosphate) 3'-diphosphatase: PP769_06895.
Guanosine 3'-diphosphate 5'-triphosphate <=> Guanosine 3',5'-bis(diphosphate). Guanosine 3'-diphosphate 5'-triphosphate + H2O <=> Guanosine 3',5'-bis(diphosphate) + Orthophosphate (R03409, EC 3.6.1.11, 3.6.1.40). Catalysed by exopolyphosphatase / guanosine-5'-triphosphate,3'-diphosphate pyrophosphatase: PP769_00610, PP769_11245.
Guanosine 3',5'-bis(diphosphate) <=> GDP. Guanosine 3',5'-bis(diphosphate) + H2O <=> GDP + Diphosphate (R00336, EC 3.1.7.2). Catalysed by GTP diphosphokinase / guanosine-3',5'-bis(diphosphate) 3'-diphosphatase: PP769_06895.
GDP <=> GTP. GTP + Pyruvate <=> GDP + Phosphoenolpyruvate (R00430, EC 2.7.1.40). Catalysed by pyruvate kinase: pyk.
GTP <=> 3',5'-Cyclic GMP. GTP <=> 3',5'-Cyclic GMP + Diphosphate (R00434, EC 4.6.1.1). Catalysed by adenylate cyclase: PP769_02200, PP769_02210.
3',5'-Cyclic GMP <=> GMP. 3',5'-Cyclic GMP + H2O <=> GMP (R01234, EC 3.1.4.17). Catalysed by 3',5'-cyclic-nucleotide phosphodiesterase: PP769_03725.
Guanine <=> GMP. GMP + Diphosphate <=> Guanine + 5-Phospho-alpha-D-ribose 1-diphosphate (R01229, EC 2.4.2.8). Catalysed by hypoxanthine phosphoribosyltransferase: hpt (PP769_03045), hpt (PP769_07940).
Xanthine <=> Xanthosine 5'-phosphate. Xanthosine 5'-phosphate + Diphosphate <=> Xanthine + 5-Phospho-alpha-D-ribose 1-diphosphate (R02142, EC 2.4.2.8). Catalysed by hypoxanthine phosphoribosyltransferase: hpt.
Xanthosine 5'-phosphate <=> Xanthosine. Xanthosine 5'-phosphate + H2O <=> Xanthosine + Orthophosphate (R02719, EC 3.1.3.5). Catalysed by 5'/3'-nucleotidase: surE; 5'-nucleotidase / UDP-sugar diphosphatase: PP769_01395.
dGTP <=> dGMP. dGTP + H2O <=> dGMP + Diphosphate (R01855, EC 3.6.1.-). Catalysed by XTP/dITP diphosphohydrolase: PP769_14240.
Deoxyguanosine <=> dGMP. dGMP + H2O <=> Deoxyguanosine + Orthophosphate (R01968, EC 3.1.3.5). Catalysed by 5'/3'-nucleotidase: surE; 5'-nucleotidase / UDP-sugar diphosphatase: PP769_01395.
Tetrahydrofolate <=> Folinic acid. Folinic acid + L-Glutamate <=> Tetrahydrofolate + N-Formyl-L-glutamate (R03189, EC 2.1.2.5). Catalysed by glutamate formiminotransferase / 5-formyltetrahydrofolate cyclo-ligase: ftcD.
Folinic acid <=> 5,10-Methenyltetrahydrofolate. ATP + Folinic acid + H+ <=> ADP + Orthophosphate + 5,10-Methenyltetrahydrofolate (R02301, EC 6.3.3.2). Catalysed by glutamate formiminotransferase / 5-formyltetrahydrofolate cyclo-ligase: ftcD.
Tetrahydrofolate <=> 10-Formyltetrahydrofolate. L-Methionyl-tRNA + 10-Formyltetrahydrofolate <=> Tetrahydrofolate + N-Formylmethionyl-tRNA (R03940, EC 2.1.2.9). Catalysed by methionyl-tRNA formyltransferase: fmt (PP769_02685).
Sulfite <=> Sulfate. Sulfite + H2O + 2 Ferricytochrome c <=> Sulfate + 2 Ferrocytochrome c + 2 H+ (R00528, EC 1.8.2.1). Catalysed by sulfite dehydrogenase (cytochrome) subunit A: PP769_05130.
Sulfate <=> Adenylyl sulfate. ADP + Sulfate <=> Orthophosphate + Adenylyl sulfate (R00530, EC 2.7.7.5). Catalysed by sulfate adenylyltransferase (ADP) / ATP adenylyltransferase: PP769_09655.
Adenylyl sulfate <=> P1,P4-Bis(5'-adenosyl)tetraphosphate. Adenylyl sulfate + ATP <=> Sulfate + P1,P4-Bis(5'-adenosyl)tetraphosphate (R01618, EC 2.7.7.53). Catalysed by sulfate adenylyltransferase (ADP) / ATP adenylyltransferase: PP769_09655.
P1,P4-Bis(5'-adenosyl)tetraphosphate <=> ADP. P1,P4-Bis(5'-adenosyl)tetraphosphate + H2O <=> 2 ADP (R00125, EC 3.6.1.41). Catalysed by bis(5'-nucleosyl)-tetraphosphatase (symmetrical): PP769_04780.
AMP <=> Adenine. AMP + H2O <=> Adenine + D-Ribose 5-phosphate (R00182, EC 3.2.2.4). Catalysed by pyrimidine/purine-5'-nucleotide nucleosidase: ppnN (PP769_03125).
Adenosine <=> Adenine. Adenosine + Orthophosphate <=> Adenine + alpha-D-Ribose 1-phosphate (R01561, EC 2.4.2.1). Catalysed by purine-nucleoside/S-methyl-5'-thioadenosine phosphorylase / adenosine deaminase: PP769_06500.
AMP <=> Adenine. AMP + Diphosphate <=> Adenine + 5-Phospho-alpha-D-ribose 1-diphosphate (R00190, EC 2.4.2.7). Catalysed by adenine phosphoribosyltransferase: PP769_14200.
P1,P4-Bis(5'-adenosyl)tetraphosphate <=> ADP. ADP + ATP <=> Orthophosphate + P1,P4-Bis(5'-adenosyl)tetraphosphate (R00126, EC 2.7.7.53). Catalysed by sulfate adenylyltransferase (ADP) / ATP adenylyltransferase: PP769_09655.
ATP <=> AMP. ATP + H2O <=> AMP + Diphosphate (R00087, EC 3.6.1.9). Catalysed by nucleoside triphosphate diphosphatase: mazG.
ATP <=> 3',5'-Cyclic AMP. ATP <=> 3',5'-Cyclic AMP + Diphosphate (R00089, EC 4.6.1.1). Catalysed by adenylate cyclase: PP769_02200, PP769_02210.
3',5'-Cyclic AMP <=> AMP. 3',5'-Cyclic AMP + H2O <=> AMP (R00191, EC 3.1.4.17). Catalysed by 3',5'-cyclic-nucleotide phosphodiesterase: PP769_03725.
dATP <=> dADP. dATP + Pyruvate <=> dADP + Phosphoenolpyruvate (R01138, EC 2.7.1.40). Catalysed by pyruvate kinase: pyk.
dADP <=> dAMP. ATP + dAMP <=> ADP + dADP (R01547, EC 2.7.4.3). Catalysed by adenylate kinase: PP769_07100.
dAMP <=> Deoxyadenosine. dAMP + H2O <=> Deoxyadenosine + Orthophosphate (R02088, EC 3.1.3.5). Catalysed by 5'/3'-nucleotidase: surE; 5'-nucleotidase / UDP-sugar diphosphatase: PP769_01395.
Methanethiol <=> Dimethyl sulfide. S-Adenosyl-L-methionine + Methanethiol <=> S-Adenosyl-L-homocysteine + Dimethyl sulfide (R11546, EC 2.1.1.334). Catalysed by methanethiol S-methyltransferase: PP769_09240.
Cob(I)yrinate a,c diamide <=> Adenosyl cobyrinate a,c diamide. Cob(I)yrinate a,c diamide + ATP <=> Adenosyl cobyrinate a,c diamide + Triphosphate (R05220, EC 2.5.1.17). Catalysed by cob(I)alamin adenosyltransferase: PP769_12140; cob(I)alamin adenosyltransferase: cobO.
1-(5'-Phosphoribosyl)-5-amino-4-imidazolecarboxamide <=> 5-Amino-4-imidazolecarboxyamide. 1-(5'-Phosphoribosyl)-5-amino-4-imidazolecarboxamide + Diphosphate <=> 5-Amino-4-imidazolecarboxyamide + 5-Phospho-alpha-D-ribose 1-diphosphate (R04378, EC 2.4.2.7). Catalysed by adenine phosphoribosyltransferase: PP769_14200.
Hypoxanthine <=> Adenine. Adenine + H2O <=> Hypoxanthine + Ammonia (R01244, EC 3.5.4.2). Catalysed by adenine deaminase: PP769_03040.
IMP <=> Hypoxanthine. IMP + Diphosphate <=> Hypoxanthine + 5-Phospho-alpha-D-ribose 1-diphosphate (R01132, EC 2.4.2.8). Catalysed by hypoxanthine phosphoribosyltransferase: hpt.
Dimethylallyl diphosphate <=> tRNA containing 6-isopentenyladenosine. Dimethylallyl diphosphate + tRNA adenine <=> Diphosphate + tRNA containing 6-isopentenyladenosine (R01122, EC 2.5.1.75). Catalysed by tRNA dimethylallyltransferase: miaA (PP769_02915).
2-Oxobutanoate <=> Propanoyl-CoA. 2 Oxidized ferredoxin + 2-Oxobutanoate + CoA <=> 2 Reduced ferredoxin + Propanoyl-CoA + CO2 + 2 H+ (R01199, EC 1.2.7.1). Catalysed by pyruvate ferredoxin oxidoreductase alpha subunit: PP769_02325, PP769_02605, porA; pyruvate ferredoxin oxidoreductase beta subunit: PP769_02320, PP769_02625, PP769_09425; pyruvate ferredoxin oxidoreductase delta subunit: PP769_02310; pyruvate ferredoxin oxidoreductase gamma subunit: PP769_02315, PP769_02620, PP769_09415.
(S)-2-Methylbutanoyl-CoA <=> [Dihydrolipoyllysine-residue (2-methylpropanoyl)transferase] S-(2-methylbutanoyl)dihydrolipoyllysine. (S)-2-Methylbutanoyl-CoA + Enzyme N6-(dihydrolipoyl)lysine <=> CoA + [Dihydrolipoyllysine-residue (2-methylpropanoyl)transferase] S-(2-methylbutanoyl)dihydrolipoyllysine (R03174, EC 2.3.1.168). Catalysed by 2-oxoisovalerate dehydrogenase E2 component (dihydrolipoyl transacylase): PP769_13825.
D-Fructose 1-phosphate <=> Glycerone phosphate. D-Fructose 1-phosphate <=> Glycerone phosphate + D-Glyceraldehyde (R02568, EC 4.1.2.13). Catalysed by fructose-bisphosphate aldolase, class I: PP769_13035.
beta-D-Glucose <=> beta-D-Glucose 6-phosphate. ATP + beta-D-Glucose <=> ADP + beta-D-Glucose 6-phosphate (R01600, EC 2.7.1.2). Catalysed by glucokinase: glk.
beta-D-Glucose <=> beta-D-Glucose 6-phosphate. Polyphosphate + beta-D-Glucose <=> Polyphosphate + beta-D-Glucose 6-phosphate (R02187, EC 2.7.1.63). Catalysed by polyphosphate glucokinase: PP769_00825.
CTP <=> CMP. CTP + H2O <=> CMP + Diphosphate (R00515, EC 3.6.1.9, 3.6.1.-). Catalysed by nucleoside triphosphate diphosphatase: mazG; nucleoside triphosphate pyrophosphatase: PP769_03740.
CMP <=> Cytosine. CMP + H2O <=> Cytosine + D-Ribose 5-phosphate (R00510, EC 3.2.2.10). Catalysed by pyrimidine/purine-5'-nucleotide nucleosidase: ppnN.
CMP <=> Cytidine. CMP + H2O <=> Cytidine + Orthophosphate (R00511, EC 3.1.3.5). Catalysed by 5'/3'-nucleotidase: surE; 5'-nucleotidase / UDP-sugar diphosphatase: PP769_01395.
CDP <=> CMP. ATP + CMP <=> ADP + CDP (R00512, EC 2.7.4.25). Catalysed by CMP/dCMP kinase: cmk (PP769_06845).
dCTP <=> dUTP. dCTP + H2O <=> dUTP + Ammonia (R02325, EC 3.5.4.13). Catalysed by dCTP deaminase: PP769_04695.
dUDP <=> dUMP. ATP + dUMP <=> ADP + dUDP (R02098, EC 2.7.4.9). Catalysed by dTMP kinase: tmk.
L-Lysine <=> (3S)-3,6-Diaminohexanoate (R00461, EC 5.4.3.2). Catalysed by lysine 2,3-aminomutase: PP769_04690.
D-Lysine <=> 6-Amino-2-oxohexanoate. D-Lysine + 2-Oxo acid <=> 6-Amino-2-oxohexanoate + D-Amino acid (R02851, EC 2.6.1.21). Catalysed by D-alanine transaminase: dat.
L-Serine <=> 5,10-Methylenetetrahydromethanopterin. L-Serine + 5,6,7,8-Tetrahydromethanopterin <=> 5,10-Methylenetetrahydromethanopterin + Glycine + H2O (R09099, EC 2.1.2.1). Catalysed by glycine hydroxymethyltransferase: PP769_10600.
N-Acetyl-D-glucosamine <=> N-Acetyl-alpha-D-glucosamine 1-phosphate. N-Acetyl-D-glucosamine + ATP <=> N-Acetyl-alpha-D-glucosamine 1-phosphate + ADP (R08968, EC 2.7.1.162, 2.7.1.-). Catalysed by N-acetylmuramate 1-kinase: PP769_08410.
Chitobiose <=> N-Acetyl-D-glucosamine. Chitobiose + H2O <=> 2 N-Acetyl-D-glucosamine (R00022, EC 3.2.1.52). Catalysed by beta-N-acetylhexosaminidase: nagZ (PP769_03485).
Uroporphyrinogen I <=> Coproporphyrinogen I. Uroporphyrinogen I <=> Coproporphyrinogen I + 4 CO2 (R04972, EC 4.1.1.37). Catalysed by uroporphyrinogen decarboxylase: hemE.
Hydroxyproline <=> L-1-Pyrroline-3-hydroxy-5-carboxylate. Hydroxyproline + NAD+ <=> L-1-Pyrroline-3-hydroxy-5-carboxylate + NADH + H+ (R03291, EC 1.5.1.2). Catalysed by pyrroline-5-carboxylate reductase: proC.
Hydroxyproline <=> L-1-Pyrroline-3-hydroxy-5-carboxylate. Hydroxyproline + NADP+ <=> L-1-Pyrroline-3-hydroxy-5-carboxylate + NADPH + H+ (R03293, EC 1.5.1.2). Catalysed by pyrroline-5-carboxylate reductase: proC.
alpha-D-Ribose 1-phosphate <=> D-Ribose 5-phosphate (R01057, EC 5.4.2.2). Catalysed by phosphoglucomutase: pgm; phosphomannomutase / phosphoglucomutase: PP769_13005.
UMP <=> UTP. UTP + H2O <=> UMP + Diphosphate (R00662, EC 3.6.1.9, 3.6.1.-). Catalysed by nucleoside triphosphate diphosphatase: mazG; nucleoside triphosphate pyrophosphatase: PP769_03740.
UMP <=> Uridine. UMP + H2O <=> Uridine + Orthophosphate (R00963, EC 3.1.3.5). Catalysed by 5'/3'-nucleotidase: surE; 5'-nucleotidase / UDP-sugar diphosphatase: PP769_01395.
UMP <=> Uracil. UMP + Diphosphate <=> Uracil + 5-Phospho-alpha-D-ribose 1-diphosphate (R00966, EC 2.4.2.9). Catalysed by pyrimidine operon attenuation protein / uracil phosphoribosyltransferase: pyrR (PP769_14660).
UMP <=> Uracil. UMP + H2O <=> Uracil + D-Ribose 5-phosphate (R12955, EC 3.2.2.10). Catalysed by pyrimidine/purine-5'-nucleotide nucleosidase: ppnN.
Thiamin diphosphate <=> Thiamin triphosphate. Thiamin diphosphate + ADP <=> Thiamin triphosphate + AMP (R11319, EC 2.7.4.3). Catalysed by adenylate kinase: PP769_07100.
1-Phosphatidyl-D-myo-inositol <=> Inositol 1-phosphate. 1-Phosphatidyl-D-myo-inositol + H2O <=> Inositol 1-phosphate + 1,2-Diacyl-sn-glycerol (R03332, EC 3.1.4.3). Catalysed by phospholipase C: PP769_15450.
Inositol 1-phosphate <=> myo-Inositol. Inositol 1-phosphate + H2O <=> myo-Inositol + Orthophosphate (R01185, EC 3.1.3.25). Catalysed by myo-inositol-1(or 4)-monophosphatase: PP769_01825, PP769_08305.
myo-Inositol <=> 2,4,6/3,5-Pentahydroxycyclohexanone. myo-Inositol + NAD+ <=> 2,4,6/3,5-Pentahydroxycyclohexanone + NADH + H+ (R01183, EC 1.1.1.18). Catalysed by myo-inositol 2-dehydrogenase / D-chiro-inositol 1-dehydrogenase: PP769_04095.
Menaquinone <=> Menaquinol. Menaquinone + H+ + NADH <=> Menaquinol + NAD+ (R02964, EC 1.6.5.2). Catalysed by NAD(P)H dehydrogenase (quinone): PP769_07780.
2-Polyprenyl-6-methoxy-1,4-benzoquinone <=> 2-Polyprenyl-3-methyl-6-methoxy-1,4-benzoquinone. 2-Polyprenyl-6-methoxy-1,4-benzoquinone + S-Adenosyl-L-methionine <=> 2-Polyprenyl-3-methyl-6-methoxy-1,4-benzoquinone + S-Adenosyl-L-homocysteine (R08774). Catalysed by demethylmenaquinone methyltransferase / 2-methoxy-6-polyprenyl-1,4-benzoquinol methylase: ubiE.
Links Ubiquinol and Ubiquinone. 2 Ubiquinol + Oxygen + 4 H+ <=> 2 Ubiquinone + 2 H2O + 4 H+ (R11325, EC 7.1.1.7). Catalysed by cytochrome bd ubiquinol oxidase subunit I: PP769_13190, PP769_19345; cytochrome bd ubiquinol oxidase subunit II: cydB (PP769_13185), PP769_19350.
meso-2,6-Diaminoheptanedioate <=> UDP-N-acetylmuramoyl-L-alanyl-gamma-D-glutamyl-meso-2,6-diaminopimelate. ATP + UDP-N-acetylmuramoyl-L-alanyl-D-glutamate + meso-2,6-Diaminoheptanedioate <=> ADP + Orthophosphate + UDP-N-acetylmuramoyl-L-alanyl-gamma-D-glutamyl-meso-2,6-diaminopimelate (R02788, EC 6.3.2.13). Catalysed by UDP-N-acetylmuramoyl-L-alanyl-D-glutamate--2,6-diaminopimelate ligase: PP769_06435.
UDP-N-acetylmuramoyl-L-alanyl-gamma-D-glutamyl-meso-2,6-diaminopimelate <=> UDP-N-acetylmuramoyl-L-alanyl-D-glutamyl-6-carboxy-L-lysyl-D-alanyl-D-alanine. ATP + UDP-N-acetylmuramoyl-L-alanyl-gamma-D-glutamyl-meso-2,6-diaminopimelate + D-Alanyl-D-alanine <=> ADP + Orthophosphate + UDP-N-acetylmuramoyl-L-alanyl-D-glutamyl-6-carboxy-L-lysyl-D-alanyl-D-alanine (R04617, EC 6.3.2.10). Catalysed by UDP-N-acetylmuramoyl-tripeptide--D-alanyl-D-alanine ligase: PP769_06440.
UDP-N-acetylmuramoyl-L-alanyl-D-glutamyl-6-carboxy-L-lysyl-D-alanyl-D-alanine <=> Undecaprenyl-diphospho-N-acetylmuramoyl-L-alanyl-D-glutamyl-meso-2,6-diaminopimeloyl-D-alanyl-D-alanine. UDP-N-acetylmuramoyl-L-alanyl-D-glutamyl-6-carboxy-L-lysyl-D-alanyl-D-alanine + di-trans,poly-cis-Undecaprenyl phosphate <=> UMP + Undecaprenyl-diphospho-N-acetylmuramoyl-L-alanyl-D-glutamyl-meso-2,6-diaminopimeloyl-D-alanyl-D-alanine (R05630, EC 2.7.8.13). Catalysed by phospho-N-acetylmuramoyl-pentapeptide-transferase: mraY (PP769_06445).
Undecaprenyl-diphospho-N-acetylmuramoyl-L-alanyl-D-glutamyl-meso-2,6-diaminopimeloyl-D-alanyl-D-alanine <=> Undecaprenyl-diphospho-N-acetylmuramoyl-(N-acetylglucosamine)-L-alanyl-D-glutamyl-meso-2,6-diaminopimeloyl-D-alanyl-D-alanine. Undecaprenyl-diphospho-N-acetylmuramoyl-L-alanyl-D-glutamyl-meso-2,6-diaminopimeloyl-D-alanyl-D-alanine + UDP-N-acetyl-alpha-D-glucosamine <=> Undecaprenyl-diphospho-N-acetylmuramoyl-(N-acetylglucosamine)-L-alanyl-D-glutamyl-meso-2,6-diaminopimeloyl-D-alanyl-D-alanine + UDP (R05032, EC 2.4.1.227). Catalysed by UDP-N-acetylglucosamine--N-acetylmuramyl-(pentapeptide) pyrophosphoryl-undecaprenol N-acetylglucosamine transferase: murG (PP769_06460).
UDP-glucose <=> D-Glucose 1-phosphate. UDP-glucose + H2O <=> UMP + D-Glucose 1-phosphate (R00287, EC 3.6.1.9). Catalysed by nucleoside triphosphate diphosphatase: mazG.
Sucrose <=> D-Glucose + D-Fructose. Sucrose + H2O <=> D-Fructose + D-Glucose (R00801, EC 3.2.1.20). Catalysed by alpha-glucosidase: PP769_11580.
Cellobiose <=> D-Glucose. Cellobiose + H2O <=> 2 D-Glucose (R00306, EC 3.2.1.21). Catalysed by beta-glucosidase: PP769_08165.
Cellodextrin <=> Cellobiose. Cellodextrin + (n-2) H2O <=> (n-2) D-Glucose + Cellobiose (R02887, EC 3.2.1.21). Catalysed by beta-glucosidase: PP769_08165.
beta-D-Glucoside <=> D-Glucose. beta-D-Glucoside + H2O <=> D-Glucose + ROH (R03527, EC 3.2.1.21). Catalysed by beta-glucosidase: PP769_08165.
3,4-Dihydroxyphenylacetaldehyde <=> 3,4-Dihydroxyphenylacetate. 3,4-Dihydroxyphenylacetaldehyde + NAD+ + H2O <=> 3,4-Dihydroxyphenylacetate + NADH + H+ (R03300, EC 1.2.1.39). Catalysed by phenylacetaldehyde dehydrogenase: PP769_03680.
Formylanthranilate <=> Anthranilate. Formylanthranilate + H2O <=> Formate + Anthranilate (R00988, EC 3.5.1.9). Catalysed by arylformamidase: PP769_11445.
3-Hydroxyanthranilate <=> Cinnavalininate. 2 3-Hydroxyanthranilate + 4 Oxygen <=> Cinnavalininate + 2 Superoxide + 2 Hydrogen peroxide + 2 H+ (R02670, EC 1.11.1.21, 1.11.1.6). Catalysed by catalase: PP769_11555; catalase-peroxidase: katG.
Nicotinate <=> Nicotinamide. Nicotinamide + H2O <=> Nicotinate + Ammonia (R01268, EC 3.5.1.19). Catalysed by nicotinamidase/pyrazinamidase: PP769_02370.
Nicotinate D-ribonucleotide <=> Deamino-NAD+. Deamino-NAD+ + H2O <=> AMP + Nicotinate D-ribonucleotide (R03004, EC 3.6.1.9). Catalysed by nucleoside triphosphate diphosphatase: mazG.
Nicotinate D-ribonucleotide <=> Nicotinate D-ribonucleoside. Nicotinate D-ribonucleotide + H2O <=> Nicotinate D-ribonucleoside + Orthophosphate (R03346, EC 3.1.3.5). Catalysed by 5'/3'-nucleotidase: surE; 5'-nucleotidase / UDP-sugar diphosphatase: PP769_01395.
NAD+ <=> NADP+. ATP + NAD+ <=> ADP + NADP+ (R00104, EC 2.7.1.23). Catalysed by NAD+ kinase: PP769_08000.
NAD+ <=> NADP+. NADPH + NAD+ <=> NADP+ + NADH (R00112, EC 1.6.1.1). Catalysed by NAD(P) transhydrogenase: sthA (PP769_02830), sthA (PP769_13195), sthA (PP769_19175).
NAD+ <=> Nicotinamide. NAD+ + Histone N6-acetyl-L-lysine + H2O <=> Nicotinamide + Histone-L-lysine + O-Acetyl-ADP-ribose + H+ (R10633, EC 2.3.1.286). Catalysed by NAD-dependent protein deacetylase/lipoamidase: PP769_15645.
